KBase model GCF_000196315.1: Purine metabolism
Organism: Croceibacter atlanticus HTCC2559
49 reactions and 31 genes.
The model file names no subsystems; reactions are grouped by the subsystem or pathway that their identifiers have in BiGG, VMH, KEGG or MetaCyc, so a group may be only a fragment of its pathway.

1. guanosine-3',5'-bis(diphosphate) 3'-diphosphohydrolase, EC 3.1.7.2
   H2O + Guanosine 3',5'-bis(diphosphate) → PPi + GDP  (cytosol)
   Genes: CA2559_RS08685

2. ATP:AMP phosphotransferase, EC 2.7.4.3
   ATP + AMP + H+ ⇌ 2 ADP  (cytosol)
   Genes: CA2559_RS05610

3. 1-(5-Phospho-D-ribosyl)-5-amino-4-imidazolecarboxylate carboxy-lyase, EC 4.1.1.21
   H+ + 5'-Phosphoribosyl-4-carboxy-5-aminoimidazole → CO2 + AIR  (cytosol)
   Genes: (CA2559_RS05605 and purE [CA2559_RS05600]) or CA2559_RS05605 or purE [CA2559_RS05600]

4. 2-(Formamido)-N1-(5-phosphoribosyl)acetamidine cyclo-ligase (ADP-forming), EC 6.3.3.1
   ATP + 5'-Phosphoribosylformylglycinamidine ⇌ ADP + Phosphate + H+ + AIR  (cytosol)
   Genes: CA2559_RS13435

5. rxn04457
   5-Hydroxy-2-oxo-4-ureido-2,5-dihydro-1H-imidazole-5-carboxylate → CO2 + (R)-Allantoin  (cytosol)

6. 5-phosphoribosylamine:diphosphate phospho-alpha-D-ribosyltransferase (glutamate-amidating), EC 2.4.2.14
   H2O + L-Glutamine + PRPP → PPi + L-Glutamate + H+ + 5-Phosphoribosylamine  (cytosol)
   Genes: CA2559_RS03180

7. 5-Phospho-D-ribosylamine:glycine ligase (ADP-forming), EC 6.3.4.13
   ATP + Glycine + 5-Phosphoribosylamine → ADP + Phosphate + H+ + GAR  (cytosol)
   Genes: purD [CA2559_RS02990]

8. 10-Formyltetrahydrofolate:5'-phosphoribosylglycinamide formyltransferase, EC 2.1.2.2
   10-Formyltetrahydrofolate + GAR ⇌ H+ + Tetrahydrofolate + N-Formyl-GAR  (cytosol)
   Genes: purN [CA2559_RS03165]

9. 10-Formyltetrahydrofolate:5'-phosphoribosyl-5-amino-4-imidazolecarboxamide formyltransferase, EC 2.1.2.3
   10-Formyltetrahydrofolate + AICAR ⇌ Tetrahydrofolate + FAICAR  (cytosol)
   Genes: purH [CA2559_RS00560]

10. IMP 1,2-hydrolase (decyclizing), EC 2.1.2.3, 3.5.4.10
   H2O + IMP ⇌ FAICAR  (cytosol)
   Genes: purH [CA2559_RS00560]

11. 5'-Phosphoribosylformylglycinamide:L-glutamine amido-ligase (ADP-forming), EC 6.3.5.3
   H2O + ATP + L-Glutamine + N-Formyl-GAR → ADP + Phosphate + L-Glutamate + H+ + 5'-Phosphoribosylformylglycinamidine  (cytosol)
   Genes: purL [CA2559_RS06210]

12. ATP:GDP phosphotransferase, EC 2.7.4.6
   ATP + GDP ⇌ ADP + GTP  (cytosol)
   Genes: CA2559_RS10580

13. Adenosine 5'-monophosphate phosphohydrolase, EC 3.1.3.5
   H2O + AMP → Phosphate + Adenosine  (cytosol)
   Genes: CA2559_RS11640 and CA2559_RS08370

14. Adenosine:phosphate alpha-D-ribosyltransferase, EC 2.4.2.1
   Phosphate + Adenosine ⇌ Adenine + Ribose 1-phosphate  (cytosol)
   Genes: CA2559_RS05050 and CA2559_RS10830

15. AMP:diphosphate phospho-D-ribosyltransferase, EC 2.4.2.7, 2.4.2.8
   PRPP + Adenine → PPi + AMP + H+  (cytosol)
   Genes: CA2559_RS13410

16. Deoxyadenosine:orthophosphate ribosyltransferase, EC 2.4.2.1
   Phosphate + Deoxyadenosine ⇌ Adenine + deoxyribose-1-phosphate  (cytosol)
   Genes: CA2559_RS05050 and CA2559_RS10830

17. Deoxyguanosine:orthophosphate ribosyltransferase, EC 2.4.2.1, 2.4.2.4
   Phosphate + Deoxyguanosine ⇌ Guanine + deoxyribose-1-phosphate  (cytosol)
   Genes: CA2559_RS05050 and CA2559_RS10830

18. guanosine:phosphate alpha-D-ribosyltransferase, EC 2.4.2.1, 2.4.2.15
   Phosphate + Guanosine ⇌ Guanine + Ribose 1-phosphate  (cytosol)
   Genes: CA2559_RS05050 and CA2559_RS10830

19. GMP:diphosphate 5-phospho-alpha-D-ribosyltransferase, EC 2.4.2.22, 2.4.2.7, 2.4.2.8
   PRPP + Guanine → PPi + H+ + GMP  (cytosol)
   Genes: CA2559_RS05610

20. Guanosine 5'-monophosphate phosphohydrolase, EC 3.1.3.5
   H2O + GMP → Phosphate + Guanosine  (cytosol)
   Genes: CA2559_RS11640 and CA2559_RS08370

21. ATP:GMP phosphotransferase, EC 2.7.4.8
   ATP + H+ + GMP ⇌ ADP + GDP  (cytosol)
   Genes: gmk [CA2559_RS02220]

22. inosine:phosphate alpha-D-ribosyltransferase, EC 2.4.2.1, 2.4.2.15
   Phosphate + Inosine ⇌ HYXN + Ribose 1-phosphate  (cytosol)
   Genes: CA2559_RS05050 and CA2559_RS10830

23. IMP:diphosphate phospho-D-ribosyltransferase, EC 2.4.2.8
   PRPP + HYXN → PPi + H+ + IMP  (cytosol)
   Genes: CA2559_RS05610

24. IMP:L-aspartate ligase (GDP-forming), EC 6.3.4.4
   GTP + L-Aspartate + IMP → Phosphate + GDP + 2 H+ + Adenylosuccinate  (cytosol)
   Genes: CA2559_RS08675

25. N6-(1,2-dicarboxyethyl)AMP AMP-lyase (fumarate-forming), EC 4.3.2.2
   Adenylosuccinate ⇌ AMP + Fumarate  (cytosol)
   Genes: purB [CA2559_RS06230]

26. 1-(5'-Phosphoribosyl)-5-amino-4-(N-succinocarboxamide)-imidazole AMP-lyase, EC 4.3.2.2
   SAICAR ⇌ H+ + Fumarate + AICAR  (cytosol)
   Genes: purB [CA2559_RS06230]

27. Inosine 5'-monophosphate phosphohydrolase, EC 3.1.3.5, 3.1.3.99
   H2O + IMP → Phosphate + Inosine  (cytosol)
   Genes: CA2559_RS11640 and CA2559_RS08370

28. IMP:NAD+ oxidoreductase, EC 1.1.1.205
   H2O + NAD + IMP ⇌ NADH + H+ + XMP  (cytosol)
   Genes: guaB [CA2559_RS08405]

29. Xanthosine-5'-phosphate:L-glutamine amido-ligase (AMP-forming), EC 6.3.5.2
   H2O + ATP + L-Glutamine + XMP → PPi + AMP + L-Glutamate + 3 H+ + GMP  (cytosol)
   Genes: guaA [CA2559_RS01015]

30. Xanthosine 5'-phosphate phosphohydrolase, EC 3.1.3.5
   H2O + XMP → Phosphate + Xanthosine  (cytosol)
   Genes: CA2559_RS11640 and CA2559_RS08370

31. Xanthosine:orthophosphate ribosyltransferase, EC 2.4.2.-, 2.4.2.1
   Phosphate + Xanthosine ⇌ XAN + Ribose 1-phosphate  (cytosol)
   Genes: CA2559_RS05050 and CA2559_RS10830

32. XMP:pyrophosphate phosphoribosyltransferase, EC 2.4.2.22, 2.4.2.8
   PRPP + XAN → PPi + H+ + XMP  (cytosol)
   Genes: CA2559_RS05610

33. Deoxyinosine:orthophosphate ribosyltransferase, EC 2.4.2.1, 2.4.2.4
   Phosphate + Deoxyinosine ⇌ HYXN + deoxyribose-1-phosphate  (cytosol)
   Genes: CA2559_RS05050 and CA2559_RS10830

34. 1-(5-Phosphoribosyl)-5-amino-4-carboxyimidazole:L-aspartate ligase (ADP-forming), EC 6.3.2.6
   ATP + L-Aspartate + 5'-Phosphoribosyl-4-carboxy-5-aminoimidazole → ADP + Phosphate + H+ + SAICAR  (cytosol)
   Genes: CA2559_RS08295

35. ATP:IDP phosphotransferase, EC 2.7.4.6
   ATP + IDP ⇌ ADP + ITP  (cytosol)
   Genes: CA2559_RS10580

36. ADPribose ribophosphohydrolase, EC 3.6.1.-, 3.6.1.13, 3.6.1.21
   H2O + ADPribose → AMP + 2 H+ + ribose-5-phosphate  (cytosol)
   Genes: CA2559_RS03615

37. 2'-Deoxyadenosine 5'-diphosphate:oxidized-thioredoxin 2'-oxidoreductase, EC 1.17.4.1
   ADP + trdrd → H2O + dADP + trdox  (cytosol)
   Genes: CA2559_RS02095 or CA2559_RS02100

38. ATP:dAMP phosphotransferase, EC 2.7.4.11, 2.7.4.3
   ATP + H+ + dAMP ⇌ ADP + dADP  (cytosol)
   Genes: CA2559_RS05610

39. ATP:dADP phosphotransferase, EC 2.7.4.6
   ATP + dADP ⇌ ADP + dATP  (cytosol)
   Genes: CA2559_RS10580

40. ATP:sulfate adenylyltransferase, EC 2.7.7.4
   ATP + Sulfate ⇌ PPi + APS  (cytosol)
   Genes: cysD [CA2559_RS06025] or CA2559_RS06030

41. ATP:GTP 3'-diphosphotransferase, EC 2.7.6.5
   ATP + GTP ⇌ AMP + 2 H+ + Guanosine 5'-triphosphate,3'-diphosphate  (cytosol)
   Genes: CA2559_RS08685

42. 2'-Deoxyguanosine 5'-diphosphate:oxidized-thioredoxin 2'-oxidoreductase, EC 1.17.4.1
   GDP + trdrd → H2O + dGDP + trdox  (cytosol)
   Genes: CA2559_RS02095 or CA2559_RS02100

43. ATP:(d)GMP phosphotransferase, EC 2.7.4.12, 2.7.4.8
   ATP + H+ + dGMP ⇌ ADP + dGDP  (cytosol)
   Genes: gmk [CA2559_RS02220]

44. ATP:dGDP phosphotransferase, EC 2.7.4.6
   ATP + dGDP ⇌ ADP + dGTP  (cytosol)
   Genes: CA2559_RS10580

45. dGTP triphosphohydrolase, EC 3.1.5.1
   H2O + dGTP ⇌ Deoxyguanosine + Triphosphate  (cytosol)
   Genes: CA2559_RS08065 and dgt [CA2559_RS04155]

46. ATP:deoxyguanosine 5'-phosphotransferase, EC 2.7.1.113
   ATP + Deoxyguanosine ⇌ ADP + H+ + dGMP  (cytosol)
   Genes: CA2559_RS05970 and folK [CA2559_RS04885]

47. 2'-Deoxyguanosine 5'-monophosphate phosphohydrolase, EC 3.1.3.5
   H2O + dGMP → Phosphate + Deoxyguanosine  (cytosol)
   Genes: CA2559_RS11640 and CA2559_RS08370

48. ATP:deoxyadenosine 5'-phosphotransferase, EC 2.7.1.76
   ATP + Deoxyadenosine ⇌ ADP + H+ + dAMP  (cytosol)
   Genes: CA2559_RS05970 and folK [CA2559_RS04885]

49. 2'-Deoxyadenosine 5'-monophosphate phosphohydrolase, EC 3.1.3.5
   H2O + dAMP → Phosphate + Deoxyadenosine  (cytosol)
   Genes: CA2559_RS11640 and CA2559_RS08370

Genes: CA2559_RS05610, CA2559_RS05050, CA2559_RS10830, purB, CA2559_RS08685, CA2559_RS11640, CA2559_RS08370, CA2559_RS05605, purE, guaA, CA2559_RS05970, folK, CA2559_RS13410, CA2559_RS03180, CA2559_RS10580, CA2559_RS08675, CA2559_RS08065, dgt, gmk, CA2559_RS08295, purH, CA2559_RS03615, purD, CA2559_RS02095, CA2559_RS02100, cysD, CA2559_RS06030, CA2559_RS13435, guaB, purL, purN